Cardiolipin Biosynthesis CL(i-13:0/14:0/a-15:0/i-20:0) (PW233207)

Organism: Homo sapiens
Category: Metabolic

Description
Cardiolipin (CL) is an important component of the inner mitochondrial membrane where it constitutes about 20% of the total lipid composition. It is essential for the optimal function of numerous enzymes that are involved in mitochondrial energy metabolism (Wikipedia). Cardiolipin biosynthesis occurs mainly in the mitochondria, but there also exists an alternative synthesis route for CDP-diacylglycerol that takes place in the endoplasmic reticulum. This second route may supplement this pathway. All membrane-localized enzymes are coloured dark green in the image. First, dihydroxyacetone phosphate (or glycerone phosphate) from glycolysis is used by the cytosolic enzyme glycerol-3-phosphate dehydrogenase [NAD(+)] to synthesize sn-glycerol 3-phosphate. Second, the mitochondrial outer membrane enzyme glycerol-3-phosphate acyltransferase esterifies an acyl-group to the sn-1 position of sn-glycerol 3-phosphate to form 1-acyl-sn-glycerol 3-phosphate (lysophosphatidic acid or LPA). Third, the enzyme 1-acyl-sn-glycerol-3-phosphate acyltransferase converts LPA into phosphatidic acid (PA or 1,2-diacyl-sn-glycerol 3-phosphate) by esterifying an acyl-group to the sn-2 position of the glycerol backbone. PA is then transferred to the inner mitochondrial membrane to continue cardiolipin synthesis. Fourth, magnesium-dependent phosphatidate cytidylyltransferase catalyzes the conversion of PA into CDP-diacylglycerol. Fifth, CDP-diacylglycerol--glycerol-3-phosphate 3-phosphatidyltransferase synthesizes phosphatidylglycerophosphate (PGP). Sixth, phosphatidylglycerophosphatase and protein-tyrosine phosphatase dephosphorylates PGP to form phosphatidylglycerol (PG). Last, cardiolipin synthase catalyzes the synthesis of cardiolipin by transferring a phosphatidyl group from a second CDP-diacylglycerol to PG. It requires a divalent metal cation cofactor.

Reactions among these elements
1. Dihydroxyacetone phosphate + NADH => Glycerol 3-phosphate + NAD; catalyst: Glycerol-3-phosphate dehydrogenase [NAD(+)], cytoplasmic (GPD1)
2. Isotridecanoyl-CoA + Glycerol 3-phosphate => Coenzyme A + LysoPA(i-13:0/0:0); catalyst: Glycerol-3-phosphate acyltransferase (GPAM)

Proteins
Glycerol-3-phosphate dehydrogenase [NAD(+)], cytoplasmic (GPD1, P21695); 1-Acyl-sn-glycerol-3-phosphate acyltransferase epsilon (AGPAT5, Q9NUQ2); Phosphatidate cytidylyltransferase 2 (CDS2, O95674); CDP-diacylglycerol--glycerol-3-phosphate 3-phosphatidyltransferase, mitochondrial (PGS1, Q32NB8); Phosphatidylglycerophosphatase and protein-tyrosine phosphatase 1 (PTPMT1, Q8WUK0); Cardiolipin synthase (CRLS1, Q9UJA2); Glycerol-3-phosphate acyltransferase

Genes in the diagram
GPAM

Metabolites
CDP-DG(a-15:0/i-20:0); Coenzyme A; Cytidine monophosphate; Cytidine triphosphate; Dihydroxyacetone phosphate; Glycerol 3-phosphate; Hydrogen Ion; Isotridecanoyl-CoA; LysoPA(i-13:0/0:0); NAD; NADH; PG(16:0/16:0); Phosphate; Pyrophosphate; Tetradecanoyl-CoA ; Water

References
PMID 16678169, PMID 21173190, PMID 22409430, PMID 18238778, PMID 16460752